One subsystem of 2016_01_18_meoh_models (marichards/methanococcus), a genome-scale metabolic model of an organism or community that the file does not name: 9 reactions and 7 genes.

reaction | equation | compartment | EC | gene rule | PMID
7,8-didemethyl-8-hydroxy-5-deazariboflavin synthetase | H2O + 2 NADP + 4--1-D-Ribitylamino-5-aminouracil + p-hydroxyphenylpyruvate <-> 2 H+ + 2 NADPH + NH3 + Oxalate + 7,8-didemethyl-8-hydroxy-5-deazariboflavin | cytosol | - | mmp0876 and mmp0056 | -
LPPG:Fo 2-phospho-L-lactate transferase | 7,8-didemethyl-8-hydroxy-5-deazariboflavin + lactyl-(2)-diphospho-(5')-guanosine <-> GMP + Coenzyme_F420-0[c0] | cytosol | - | mmp0404 | -
gamma-F420-0:gamma-L-glutamate ligase | GTP + L-Glutamate + Coenzyme_F420-0[c0] <-> H+ + Phosphate + GDP + Coenzyme_F420-1[c0] | cytosol | - | mmp0937 | -
gamma-F420-1:gamma-L-glutamate ligase | GTP + L-Glutamate + Coenzyme_F420-1[c0] <-> H+ + Phosphate + Coenzyme F420 + GDP | cytosol | - | mmp0937 | -
gamma-F420-2:gamma-L-glutamate ligase | GTP + L-Glutamate + Coenzyme F420 <-> H+ + Phosphate + GDP + Coenzyme_F420-3[c0] | cytosol | - | mmp0170 | -
(S)-lactaldehyde:NAD+ oxidoreductase | H2O + NAD + L-Lactaldehyde <-> 2 H+ + NADH + L-Lactate | cytosol | 1.2.1.21, 1.2.1.22 | mmp1487 | -
2-phospho-L-lactate synthase | GTP + L-Lactate <-> H+ + GDP + 2-phospho-L-lactate | cytosol | - | - | -
LPPG synthetase | H+ + GTP + 2-phospho-L-lactate <-> PPi + lactyl-(2)-diphospho-(5')-guanosine | cytosol | - | mmp0117 | -
Hydroxypyruvaldehyde phosphate reductase | NADH + Hydroxypyruvaldehyde phosphate <-> NAD + Glyceraldehyde3-phosphate | cytosol | - | - | -

Subsystem: Coenzyme F420 Biosynthesis